A KEGG organism pathway
Organism: Salmonella enterica subsp. enterica serovar Bareilly (Prokaryotes > Bacteria > Enterobacteria > Salmonella)
Projected from a reference pathway through KEGG orthologs, so not all of it need apply to this organism.

Reaction sequence 1:
1. Pyruvate + Thiamin diphosphate => 2-(alpha-Hydroxyethyl)thiamine diphosphate. Pyruvate + Thiamin diphosphate <=> 2-(alpha-Hydroxyethyl)thiamine diphosphate + CO2 (R00014, EC 1.2.4.1). Catalysed by pyruvate dehydrogenase E1 component: aceE (SEEB0189_018620).
2. 2-(alpha-Hydroxyethyl)thiamine diphosphate + Enzyme N6-(lipoyl)lysine <=> [Dihydrolipoyllysine-residue acetyltransferase] S-acetyldihydrolipoyllysine + Thiamin diphosphate (R03270, EC 1.2.4.1). Catalysed by pyruvate dehydrogenase E1 component: aceE.
3. [Dihydrolipoyllysine-residue acetyltransferase] S-acetyldihydrolipoyllysine => Acetyl-CoA + Enzyme N6-(dihydrolipoyl)lysine. Acetyl-CoA + Enzyme N6-(dihydrolipoyl)lysine <=> CoA + [Dihydrolipoyllysine-residue acetyltransferase] S-acetyldihydrolipoyllysine (R02569, EC 2.3.1.12). Catalysed by pyruvate dehydrogenase E2 component (dihydrolipoyllysine-residue acetyltransferase): aceF (SEEB0189_018615).
Alternative to steps 1-3: Pyruvate => Acetyl-CoA. Pyruvate + CoA + NAD+ <=> Acetyl-CoA + CO2 + NADH + H+ (R00209, EC 1.2.1.104). Catalysed by pyruvate dehydrogenase E1 component: aceE; dihydrolipoyl dehydrogenase: SEEB0189_018610; pyruvate dehydrogenase E2 component (dihydrolipoyllysine-residue acetyltransferase): aceF. Alternatively: 2 Reduced ferredoxin + Acetyl-CoA + CO2 + 2 H+ <=> 2 Oxidized ferredoxin + Pyruvate + CoA (R01196, EC 1.2.7.1). Catalysed by pyruvate-ferredoxin/flavodoxin oxidoreductase: SEEB0189_011255. Alternatively: Pyruvate + CoA + Oxidized flavodoxin <=> Acetyl-CoA + CO2 + Reduced flavodoxin (R10866, EC 1.2.8.1). Catalysed by pyruvate-ferredoxin/flavodoxin oxidoreductase: SEEB0189_011255.
4. Enzyme N6-(dihydrolipoyl)lysine <=> Enzyme N6-(lipoyl)lysine. Enzyme N6-(dihydrolipoyl)lysine + NAD+ <=> Enzyme N6-(lipoyl)lysine + NADH + H+ (R07618, EC 1.8.1.4). Catalysed by dihydrolipoyl dehydrogenase: SEEB0189_018610.

Reaction sequence 2:
1. Octanoyl-[acp] => [Lipoyl-carrier protein E2]-N6-octanoyl-L-lysine. Octanoyl-[acp] + Lipoyl-carrier protein E2 <=> [Lipoyl-carrier protein E2]-N6-octanoyl-L-lysine + Acyl-carrier protein (R12427, EC 2.3.1.181). Catalysed by lipoyl(octanoyl) transferase: SEEB0189_016110.
2. [Lipoyl-carrier protein E2]-N6-octanoyl-L-lysine => Enzyme N6-(dihydrolipoyl)lysine. [Lipoyl-carrier protein E2]-N6-octanoyl-L-lysine + [Fe-S] cluster scaffold protein carrying a [4Fe-4S]2+ cluster + 2 S-Adenosyl-L-methionine + 2 Reduced [2Fe-2S] ferredoxin + 8 H+ <=> Enzyme N6-(dihydrolipoyl)lysine + [Fe-S] cluster scaffold protein + 2 Hydrogen sulfide + 4 Fe2+ + 2 L-Methionine + 2 5'-Deoxyadenosine + 2 Oxidized [2Fe-2S] ferredoxin (R12423, EC 2.8.1.8). Catalysed by lipoyl synthase: SEEB0189_016120.
3. From the substrate of step 1: Octanoyl-[acp] => [Glycine cleavage system H]-N6-octanoyl-L-lysine. Octanoyl-[acp] + Glycine cleavage system H <=> [Glycine cleavage system H]-N6-octanoyl-L-lysine + Acyl-carrier protein (R12428, EC 2.3.1.181). Catalysed by lipoyl(octanoyl) transferase: SEEB0189_016110.
4. [Glycine cleavage system H]-N6-octanoyl-L-lysine => Dihydrolipoylprotein. [Glycine cleavage system H]-N6-octanoyl-L-lysine + [Fe-S] cluster scaffold protein carrying a [4Fe-4S]2+ cluster + 2 S-Adenosyl-L-methionine + 2 Reduced [2Fe-2S] ferredoxin + 8 H+ <=> Dihydrolipoylprotein + [Fe-S] cluster scaffold protein + 2 Hydrogen sulfide + 4 Fe2+ + 2 L-Methionine + 2 5'-Deoxyadenosine + 2 Oxidized [2Fe-2S] ferredoxin (R12424, EC 2.8.1.8). Catalysed by lipoyl synthase: SEEB0189_016120.

Reaction sequence 3:
1. Glycine + Lipoylprotein <=> [Protein]-S8-aminomethyldihydrolipoyllysine + CO2 (R03425, EC 1.4.4.2). Catalysed by glycine cleavage system P protein (glycine dehydrogenase): SEEB0189_004620.
2. [Protein]-S8-aminomethyldihydrolipoyllysine + Tetrahydrofolate <=> Dihydrolipoylprotein + 5,10-Methylenetetrahydrofolate + Ammonia (R04125, EC 2.1.2.10). Catalysed by glycine cleavage system T protein (aminomethyltransferase): gcvT (SEEB0189_004610).
3. Dihydrolipoylprotein <=> Lipoylprotein. Dihydrolipoylprotein + NAD+ <=> Lipoylprotein + NADH + H+ (R03815, EC 1.8.1.4). Catalysed by dihydrolipoyl dehydrogenase: SEEB0189_018610.
4. From the substrate of step 2: Glycine + Tetrahydrofolate => Ammonia + 5,10-Methylenetetrahydrofolate. Glycine + Tetrahydrofolate + NAD+ <=> 5,10-Methylenetetrahydrofolate + Ammonia + CO2 + NADH + H+ (R01221, EC 1.4.1.27). Catalysed by glycine cleavage system P protein (glycine dehydrogenase): SEEB0189_004620; dihydrolipoyl dehydrogenase: SEEB0189_018610; glycine cleavage system T protein (aminomethyltransferase): gcvT; glycine cleavage system H protein: SEEB0189_004615.

Further reactions:
2-Oxoglutarate + Thiamin diphosphate => 3-Carboxy-1-hydroxypropyl-ThPP. 2-Oxoglutarate + Thiamin diphosphate <=> 3-Carboxy-1-hydroxypropyl-ThPP + CO2 (R00621, EC 1.2.4.2). Catalysed by 2-oxoglutarate dehydrogenase E1 component: SEEB0189_015670.
3-Carboxy-1-hydroxypropyl-ThPP + Enzyme N6-(lipoyl)lysine <=> [Dihydrolipoyllysine-residue succinyltransferase] S-succinyldihydrolipoyllysine + Thiamin diphosphate (R03316, EC 1.2.4.2). Catalysed by 2-oxoglutarate dehydrogenase E1 component: SEEB0189_015670.
[Dihydrolipoyllysine-residue succinyltransferase] S-glutaryldihydrolipoyllysine => Enzyme N6-(dihydrolipoyl)lysine + Glutaryl-CoA. Glutaryl-CoA + Enzyme N6-(dihydrolipoyl)lysine <=> CoA + [Dihydrolipoyllysine-residue succinyltransferase] S-glutaryldihydrolipoyllysine (R02571, EC 2.3.1.61). Catalysed by 2-oxoglutarate dehydrogenase E2 component (dihydrolipoamide succinyltransferase): SEEB0189_015665.
[Dihydrolipoyllysine-residue succinyltransferase] S-succinyldihydrolipoyllysine => Succinyl-CoA + Enzyme N6-(dihydrolipoyl)lysine. Succinyl-CoA + Enzyme N6-(dihydrolipoyl)lysine <=> CoA + [Dihydrolipoyllysine-residue succinyltransferase] S-succinyldihydrolipoyllysine (R02570, EC 2.3.1.61). Catalysed by 2-oxoglutarate dehydrogenase E2 component (dihydrolipoamide succinyltransferase): SEEB0189_015665.
(R)-Lipoate => Lipoyl-AMP. ATP + (R)-Lipoate <=> Diphosphate + Lipoyl-AMP (R07770, EC 6.3.1.20). Catalysed by lipoate---protein ligase: lplA (SEEB0189_019500).
Octanoic acid => [Lipoyl-carrier protein E2]-N6-octanoyl-L-lysine. ATP + Octanoic acid + Lipoyl-carrier protein E2 <=> [Lipoyl-carrier protein E2]-N6-octanoyl-L-lysine + AMP + Diphosphate (R12429, EC 6.3.1.20). Catalysed by lipoate---protein ligase: lplA.
(R)-Lipoate => Lipoylprotein. ATP + (R)-Lipoate + Glycine cleavage system H <=> Lipoylprotein + AMP + Diphosphate (R12433, EC 6.3.1.20). Catalysed by lipoate---protein ligase: lplA.
Dihydrolipoate => Dihydrolipoyl-AMP. ATP + Dihydrolipoate <=> Dihydrolipoyl-AMP + Diphosphate (R12434). Catalysed by lipoate---protein ligase: lplA.
(R)-Lipoate => Enzyme N6-(lipoyl)lysine. ATP + (R)-Lipoate + Lipoyl-carrier protein E2 <=> Enzyme N6-(lipoyl)lysine + AMP + Diphosphate (R12449, EC 6.3.1.20). Catalysed by lipoate---protein ligase: lplA.

This pathway is Lipoic acid metabolism - Salmonella enterica subsp. enterica serovar Bareilly.
KEGG pathway seeb00785
Class: Metabolism > Metabolism of cofactors and vitamins

Modules complete in this genome:
Glycine cleavage system (M00621)
Pyruvate oxidation, pyruvate => acetyl-CoA (M00307)
Lipoic acid biosynthesis, plants and bacteria, octanoyl-ACP => dihydrolipoyl-E2/H (M00881)
